Propanoate metabolism in Lactiplantibacillus plantarum
Subsystem of Lactobacillus plantarum strain RI-029 (Tjmoutinho/Lactobacillus), a genome-scale metabolic model of Lactiplantibacillus plantarum. It holds 8 reactions and 13 genes.
The model file names no subsystems; reactions are grouped by the subsystem or pathway that their identifiers have in BiGG, VMH, KEGG or MetaCyc, so a group may be only a fragment of its pathway.

1. (S)-2-Methyl-3-oxopropanoyl-CoA:pyruvate carboxyltransferase, EC 2.1.3.1
   Pyruvate + D-methylmalonyl-CoA <=> Oxaloacetate + Propionyl-CoA  (cytosol)
   Genes: 1590_._624_._peg_._1951

2. Malonyl-CoA:pyruvate carboxytransferase, EC 2.1.3.1
   Pyruvate + Malonyl-CoA <=> Acetyl-CoA + Oxaloacetate  (cytosol)
   Genes: 1590_._624_._peg_._1951

3. propanoyl-CoA:formate C-propanoyltransferase, EC 2.3.1.-, 2.3.1.54
   CoA + 2-Oxobutyrate <=> Formate + Propionyl-CoA  (cytosol)
   Genes: 1590_._624_._peg_._422

4. propanoyl-CoA:phosphate propanoyltransferase, EC 2.3.1.-, 2.3.1.222, 2.3.1.8
   Phosphate + Propionyl-CoA <=> CoA + Propionyl phosphate  (cytosol)
   Genes: 1590_._624_._peg_._2174

5. ATP:propanoate phosphotransferase, EC 2.7.2.1, 2.7.2.15
   ATP + Propionate <=> ADP + Propionyl phosphate  (cytosol)
   Genes: 1590_._624_._peg_._250 or 1590_._624_._peg_._669 or 1590_._624_._peg_._961

6. 3-oxopropanoate:NADP+ oxidoreductase (CoA-malonylating), EC 1.2.1.-, 1.2.1.18, 1.2.1.75
   NADP + CoA + 3-Oxopropanoate <=> NADPH + H+ + Malonyl-CoA  (cytosol)
   Genes: 1590_._624_._peg_._2051

7. Propane-1,3-diol:NAD+ 1-oxidoreductase, EC 1.1.1.1, 1.1.1.202
   NADH + H+ + Propanal <=> NAD + Optal  (cytosol)
   Genes: 1590_._624_._peg_._1235

8. 2-Hydroxybutyrate:NAD+ oxidoreductase, EC 1.1.1.27
   NAD + 2-Hydroxybutyrate <=> NADH + H+ + 2-Oxobutyrate  (cytosol)
   Genes: 1590_._624_._peg_._1250 or 1590_._624_._peg_._1501 or 1590_._624_._peg_._1698 or 1590_._624_._peg_._2678 or 1590_._624_._peg_._307